De Novo Triacylglycerol Biosynthesis TG(20:0/i-19:0/i-21:0) (SMP0105717, PW106758)

Organism: Rattus norvegicus
Category: Metabolite Pathway / Metabolic

Steps:
1. NADH + Dihydroxyacetone phosphate + Hydrogen Ion => NAD + Glycerol 3-phosphate; enzyme: Glycerol-3-phosphate dehydrogenase [NAD(+)], cytoplasmic (Gpd1l)
2. Eicosanoyl-CoA + Glycerol 3-phosphate => Coenzyme A + LPA(20:0/0:0); enzyme: Glycerol-3-phosphate acyltransferase 2, mitochondrial (Gpat2)
3. Transport: LPA(20:0/0:0) [Mitochondrial Outer Membrane] => LPA(20:0/0:0) [Endoplasmic Reticulum Membrane]
4. LPA(20:0/0:0) + Isononadecanoyl-CoA => Coenzyme A + PA(20:0/i-19:0); enzyme: 1-acylglycerol-3-phosphate O-acyltransferase 1
5. PA(20:0/i-19:0) + Water => Phosphate + DG(20:0/i-19:0/0:0); enzyme: Lipin 2
6. Isoheneicosanoyl-CoA + DG(20:0/i-19:0/0:0) => Coenzyme A + TG(20:0/i-19:0/i-21:0); enzyme: Diacylglycerol O-acyltransferase (Dgat1)

Linked pathways:
Glycolysis via Dihydroxyacetone phosphate

Proteins:
Glycerol-3-phosphate dehydrogenase [NAD(+)] (Gpd1l, D3ZAP9); Glycerol-3-phosphate acyltransferase 2, mitochondrial (Gpat2, D3ZI76); 1-acylglycerol-3-phosphate O-acyltransferase 1; Lipin 2; Diacylglycerol O-acyltransferase 1 (Dgat1, Q9ERM3)

Metabolites:
Coenzyme A; DG(20:0/i-19:0/0:0); Dihydroxyacetone phosphate; Eicosanoyl-CoA; Glycerol 3-phosphate; Hydrogen Ion; Isoheneicosanoyl-CoA; Isononadecanoyl-CoA; LPA(20:0/0:0); NAD; NADH; PA(20:0/i-19:0); Phosphate; TG(20:0/i-19:0/i-21:0); Water

Summary:
A triglyceride (TG, triacylglycerol, TAG, or triacylglyceride) is an ester derived from glycerol and three fatty acids. Triglycerides are the main constituents of body fat in humans and other animals, as well as vegetable fat. They are also present in the blood to enable the bidirectional transference of adipose fat and blood glucose from the liver, and are a major component of human skin oils (Wikipedia). De novo biosynthesis of triglycerides is also known as the phosphatidic acid pathway, and it is mainly associated with the liver and adipose tissue. All membrane-localized enzymes are coloured dark green in the image. First, dihydroxyacetone phosphate (or glycerone phosphate) from glycolysis is used by the cytosolic enzyme glycerol-3-phosphate dehydrogenase [NAD(+)] to synthesize sn-glycerol 3-phosphate. Second, the mitochondrial outer membrane enzyme glycerol-3-phosphate acyltransferase esterifies an acyl-group to the sn-1 position of sn-glycerol 3-phosphate to form 1-acyl-sn-glycerol 3-phosphate (lysophosphatidic acid or LPA). The next three steps are localized to the endoplasmic reticulum membrane. The enzyme 1-acyl-sn-glycerol-3-phosphate acyltransferase converts LPA into phosphatidic acid (1,2-diacyl-sn-glycerol 3-phosphate) by esterifying an acyl-group to the sn-2 position of the glycerol backbone. Next, magnesium-dependent phosphatidate phosphatase catalyzes the conversion of phosphatidic acid into diacylglycerol. Last, the enzyme diacylglycerol O-acyltransferase synthesizes triacylglycerol from diacylglycerol and a fatty acyl-CoA.

References:
PMID 15057822, PMID 22673903